One subsystem of Model Exported from COBRA Toolbox (rangel10/tesis-repo), a genome-scale metabolic model of Saccharomyces cerevisiae S288C: 8 reactions and 7 genes.

1. Phospholipase B  phosphatidylinositol   yeast specific  extracellular
   H2O + 0.005 Phosphatidyl 1D myo inositol yeast specific → 0.02 Decanoate (n-C10:0) + 0.06 Dodecanoate (n-C12:0) + 0.5 Sn-Glycero-3-phospho-1-inositol + H+ + 0.27 Hexadecanoate (n-C16:0) + 0.17 Hexadecenoate (n-C16:1) + 0.05 Octadecanoate (n-C18:0) + 0.24 Octadecenoate (n-C18:1) + 0.09 Octadecadienoate n C182 + 0.1 Tetradecanoate (n-C14:0)  (extracellular space)
   Genes: PLB1 [YMR008C] or PLB2 [YMR006C] or PLB3 [YOL011W]

2. Phospholipase B  phosphatidylcholine   yeast specific
   H2O + 0.005 Phosphatidylcholine yeast specific → 0.06 Dodecanoate (n-C12:0) + 0.02 Decanoate (n-C10:0) + 0.5 Sn-Glycero-3-phosphocholine + H+ + 0.27 Hexadecanoate (n-C16:0) + 0.17 Hexadecenoate (n-C16:1) + 0.05 Octadecanoate (n-C18:0) + 0.24 Octadecenoate (n-C18:1) + 0.09 Octadecadienoate n C182 + 0.1 Tetradecanoate (n-C14:0)  (cytoplasm)
   Genes: NTE1 [YML059C]

3. Phospholipase B  phosphatidylcholine   yeast specific  extracellular
   H2O + 0.005 Phosphatidylcholine yeast specific → 0.02 Decanoate (n-C10:0) + 0.06 Dodecanoate (n-C12:0) + 0.5 Sn-Glycero-3-phosphocholine + H+ + 0.27 Hexadecanoate (n-C16:0) + 0.17 Hexadecenoate (n-C16:1) + 0.05 Octadecanoate (n-C18:0) + 0.24 Octadecenoate (n-C18:1) + 0.09 Octadecadienoate n C182 + 0.1 Tetradecanoate (n-C14:0)  (extracellular space)
   Genes: PLB2 [YMR006C] or PLB1 [YMR008C]

4. Phospholipase D  yeast specific
   H2O + 0.01 Phosphatidylcholine yeast specific → Choline + H+ + 0.01 Phosphatidate yeast specific  (cytoplasm)
   Genes: SPO14 [YKR031C]

5. 5 diphosphoinositol 1 2 3 4 6 pentakisphosphate diphosphohydrolase, EC 3.6.1.52
   H2O + 5 Diphosphoinositol pentakisphosphate → H+ + Myo-Inositol hexakisphosphate + Phosphate  (cytoplasm)
   Genes: DDP1 [YOR163W]

6. 5 diphosphoinositol 1 2 3 4 6 pentakisphosphate synthase, EC 2.7.4.21
   ATP + Myo-Inositol hexakisphosphate → ADP + 5 Diphosphoinositol pentakisphosphate  (cytoplasm)
   Genes: KCS1 [YDR017C]

7. Diphosphoinositol 1 3 4 6 tetrakisphosphate diphosphohydrolase
   H2O + Diphosphoinositol tetrakisphosphate → H+ + 1D myo Inositol 1 3 4 5 6 pentakisphosphate + Phosphate  (cytoplasm)
   Genes: DDP1 [YOR163W]

8. Diphosphoinositol 1 3 4 6 tetrakisphosphate synthase
   ATP + 1D myo Inositol 1 3 4 5 6 pentakisphosphate → ADP + Diphosphoinositol tetrakisphosphate  (cytoplasm)
   Genes: KCS1 [YDR017C]

Genes: PLB1, PLB2, PLB3, NTE1, SPO14, DDP1, KCS1

Subsystem: Phospholipid Metabolism